A KEGG organism pathway
Organism: Pseudonocardia sp. HH130629-09 (Prokaryotes > Bacteria > Actinomycetota > Pseudonocardia)
The steps and any description are KEGG's general ones. This genome's genes are matched to them by orthology.

Reactions
* L-4-Hydroxyphenylglycine + L-Arginine + L-Serine => Nocardicin G. 5 ATP + 3 L-4-Hydroxyphenylglycine + L-Arginine + L-Serine + H2O <=> 5 AMP + 5 Diphosphate + Nocardicin G + L-4-Hydroxyphenylglycyl-L-arginine (R10880). Catalysed by MbtH protein: XF36_12235, XF36_26710.
* L-Aspartate => 4-Phospho-L-aspartate. ATP + L-Aspartate <=> ADP + 4-Phospho-L-aspartate (R00480, EC 2.7.2.4). Catalysed by aspartate kinase: XF36_23325.
* Sulfate => Adenylyl sulfate. ATP + Sulfate <=> Diphosphate + Adenylyl sulfate (R00529, EC 2.7.7.4). Catalysed by sulfate adenylyltransferase subunit 1: XF36_16765; sulfate adenylyltransferase subunit 2: XF36_16760.
* Pyruvate + L-Aspartate 4-semialdehyde => (2S,4S)-4-Hydroxy-2,3,4,5-tetrahydrodipicolinate. L-Aspartate 4-semialdehyde + Pyruvate <=> (2S,4S)-4-Hydroxy-2,3,4,5-tetrahydrodipicolinate + H2O (R10147, EC 4.3.3.7). Catalysed by 4-hydroxy-tetrahydrodipicolinate synthase: XF36_17150, XF36_17495.
* (2S,4S)-4-Hydroxy-2,3,4,5-tetrahydrodipicolinate => 2,3,4,5-Tetrahydrodipicolinate. 2,3,4,5-Tetrahydrodipicolinate + NAD+ + H2O <=> (2S,4S)-4-Hydroxy-2,3,4,5-tetrahydrodipicolinate + NADH + H+ (R04198, EC 1.17.1.8). Catalysed by 4-hydroxy-tetrahydrodipicolinate reductase: XF36_17550.
* (2S,4S)-4-Hydroxy-2,3,4,5-tetrahydrodipicolinate => 2,3,4,5-Tetrahydrodipicolinate. 2,3,4,5-Tetrahydrodipicolinate + NADP+ + H2O <=> (2S,4S)-4-Hydroxy-2,3,4,5-tetrahydrodipicolinate + NADPH + H+ (R04199, EC 1.17.1.8). Catalysed by 4-hydroxy-tetrahydrodipicolinate reductase: XF36_17550.
* Tabtoxinine-beta-lactam => N1-Acetyl-tabtoxinine-beta-lactam. Acetyl-CoA + Tabtoxinine-beta-lactam <=> CoA + N1-Acetyl-tabtoxinine-beta-lactam (R10893, EC 2.3.1.-). Catalysed by acetyltransferase: XF36_17160.

Other genes on the map
* XF36_23320: aspartate-semialdehyde dehydrogenase [K00133; EC 1.2.1.11]

Name of this pathway: Monobactam biosynthesis - Pseudonocardia sp. HH130629-09
KEGG pathway pseh00261
Class: Metabolism > Biosynthesis of other secondary metabolites
